# Fatty acid metabolism - Alteromonas mediterranea U4
KEGG pathway amal01212
Organism: Alteromonas mediterranea U4 (Prokaryotes > Bacteria > other Gammaproteobacteria > Alteromonas)
Genes are placed on KEGG's reference pathway by orthology. The organism may not use every step.
Class: Pathway map

Fatty acid biosynthesis, elongation (module M00083, complete in this genome)
(1) Acetyl-[acyl-carrier protein] + Malonyl-[acyl-carrier protein] => Acetoacetyl-[acp]. Acetyl-[acyl-carrier protein] + Malonyl-[acyl-carrier protein] <=> Acetoacetyl-[acp] + CO2 + Acyl-carrier protein (R04355, EC 2.3.1.179, 2.3.1.41). Catalysed by 3-oxoacyl-[acyl-carrier-protein] synthase I: I607_11970; 3-oxoacyl-[acyl-carrier-protein] synthase II: I607_08025.
(2) Acetoacetyl-[acp] => (3R)-3-Hydroxybutanoyl-[acyl-carrier protein]. (3R)-3-Hydroxybutanoyl-[acyl-carrier protein] + NADP+ <=> Acetoacetyl-[acp] + NADPH + H+ (R04533, EC 1.1.1.100). Catalysed by 3-oxoacyl-[acyl-carrier protein] reductase: I607_08015.
(3) (3R)-3-Hydroxybutanoyl-[acyl-carrier protein] => But-2-enoyl-[acyl-carrier protein]. (3R)-3-Hydroxybutanoyl-[acyl-carrier protein] <=> But-2-enoyl-[acyl-carrier protein] + H2O (R04428, EC 4.2.1.59). Catalysed by 3-hydroxyacyl-[acyl-carrier protein] dehydratase / trans-2-decenoyl-[acyl-carrier protein] isomerase: I607_09770; 3-hydroxyacyl-[acyl-carrier-protein] dehydratase: fabZ (I607_04645).
(4) But-2-enoyl-[acyl-carrier protein] => Butyryl-[acp]. Butyryl-[acp] + NAD+ <=> But-2-enoyl-[acyl-carrier protein] + NADH + H+ (R04429, EC 1.3.1.9). Catalysed by enoyl-[acyl-carrier protein] reductase / trans-2-enoyl-CoA reductase (NAD+): I607_16415.
(5) Butyryl-[acp] + Malonyl-[acyl-carrier protein] => 3-Oxohexanoyl-[acp]. Butyryl-[acp] + Malonyl-[acyl-carrier protein] <=> 3-Oxohexanoyl-[acp] + CO2 + Acyl-carrier protein (R04952, EC 2.3.1.179, 2.3.1.41). Catalysed by 3-oxoacyl-[acyl-carrier-protein] synthase I: I607_11970; 3-oxoacyl-[acyl-carrier-protein] synthase II: I607_08025.
(6) 3-Oxohexanoyl-[acp] => (3R)-3-Hydroxyhexanoyl-[acyl-carrier protein]. (3R)-3-Hydroxyhexanoyl-[acyl-carrier protein] + NADP+ <=> 3-Oxohexanoyl-[acp] + NADPH + H+ (R04953, EC 1.1.1.100). Catalysed by 3-oxoacyl-[acyl-carrier protein] reductase: I607_08015.
(7) (3R)-3-Hydroxyhexanoyl-[acyl-carrier protein] => trans-Hex-2-enoyl-[acp]. (3R)-3-Hydroxyhexanoyl-[acyl-carrier protein] <=> trans-Hex-2-enoyl-[acp] + H2O (R04954, EC 4.2.1.59). Catalysed by 3-hydroxyacyl-[acyl-carrier protein] dehydratase / trans-2-decenoyl-[acyl-carrier protein] isomerase: I607_09770; 3-hydroxyacyl-[acyl-carrier-protein] dehydratase: fabZ.
(8) trans-Hex-2-enoyl-[acp] => Hexanoyl-[acp]. Hexanoyl-[acp] + NAD+ <=> trans-Hex-2-enoyl-[acp] + NADH + H+ (R04955, EC 1.3.1.9). Catalysed by enoyl-[acyl-carrier protein] reductase / trans-2-enoyl-CoA reductase (NAD+): I607_16415.
(9) Hexanoyl-[acp] + Malonyl-[acyl-carrier protein] => 3-Oxooctanoyl-[acp]. Hexanoyl-[acp] + Malonyl-[acyl-carrier protein] <=> 3-Oxooctanoyl-[acp] + CO2 + Acyl-carrier protein (R04957, EC 2.3.1.179, 2.3.1.41). Catalysed by 3-oxoacyl-[acyl-carrier-protein] synthase I: I607_11970; 3-oxoacyl-[acyl-carrier-protein] synthase II: I607_08025.
(10) 3-Oxooctanoyl-[acp] => (3R)-3-Hydroxyoctanoyl-[acyl-carrier protein]. (3R)-3-Hydroxyoctanoyl-[acyl-carrier protein] + NADP+ <=> 3-Oxooctanoyl-[acp] + NADPH + H+ (R04536, EC 1.1.1.100). Catalysed by 3-oxoacyl-[acyl-carrier protein] reductase: I607_08015.
(11) (3R)-3-Hydroxyoctanoyl-[acyl-carrier protein] => trans-Oct-2-enoyl-[acp]. (3R)-3-Hydroxyoctanoyl-[acyl-carrier protein] <=> trans-Oct-2-enoyl-[acp] + H2O (R04537, EC 4.2.1.59). Catalysed by 3-hydroxyacyl-[acyl-carrier protein] dehydratase / trans-2-decenoyl-[acyl-carrier protein] isomerase: I607_09770; 3-hydroxyacyl-[acyl-carrier-protein] dehydratase: fabZ.
(12) trans-Oct-2-enoyl-[acp] => Octanoyl-[acp]. Octanoyl-[acp] + NAD+ <=> trans-Oct-2-enoyl-[acp] + NADH + H+ (R04958, EC 1.3.1.9). Catalysed by enoyl-[acyl-carrier protein] reductase / trans-2-enoyl-CoA reductase (NAD+): I607_16415.
(13) Octanoyl-[acp] + Malonyl-[acyl-carrier protein] => 3-Oxodecanoyl-[acp]. Octanoyl-[acp] + Malonyl-[acyl-carrier protein] <=> 3-Oxodecanoyl-[acp] + CO2 + Acyl-carrier protein (R04960, EC 2.3.1.179, 2.3.1.41). Catalysed by 3-oxoacyl-[acyl-carrier-protein] synthase I: I607_11970; 3-oxoacyl-[acyl-carrier-protein] synthase II: I607_08025.
(14) 3-Oxodecanoyl-[acp] => (3R)-3-Hydroxydecanoyl-[acyl-carrier protein]. (3R)-3-Hydroxydecanoyl-[acyl-carrier protein] + NADP+ <=> 3-Oxodecanoyl-[acp] + NADPH (R04534, EC 1.1.1.100). Catalysed by 3-oxoacyl-[acyl-carrier protein] reductase: I607_08015.
(15) (3R)-3-Hydroxydecanoyl-[acyl-carrier protein] => trans-Dec-2-enoyl-[acp]. (3R)-3-Hydroxydecanoyl-[acyl-carrier protein] <=> trans-Dec-2-enoyl-[acp] + H2O (R04535, EC 4.2.1.59). Catalysed by 3-hydroxyacyl-[acyl-carrier protein] dehydratase / trans-2-decenoyl-[acyl-carrier protein] isomerase: I607_09770; 3-hydroxyacyl-[acyl-carrier-protein] dehydratase: fabZ.
(16) trans-Dec-2-enoyl-[acp] => Decanoyl-[acp]. Decanoyl-[acp] + NAD+ <=> trans-Dec-2-enoyl-[acp] + NADH + H+ (R04961, EC 1.3.1.9). Catalysed by enoyl-[acyl-carrier protein] reductase / trans-2-enoyl-CoA reductase (NAD+): I607_16415.
(17) Decanoyl-[acp] + Malonyl-[acyl-carrier protein] => 3-Oxododecanoyl-[acp]. Decanoyl-[acp] + Malonyl-[acyl-carrier protein] <=> 3-Oxododecanoyl-[acp] + CO2 + Acyl-carrier protein (R04963, EC 2.3.1.179, 2.3.1.41). Catalysed by 3-oxoacyl-[acyl-carrier-protein] synthase I: I607_11970; 3-oxoacyl-[acyl-carrier-protein] synthase II: I607_08025.
(18) 3-Oxododecanoyl-[acp] => (3R)-3-Hydroxydodecanoyl-[acyl-carrier protein]. (3R)-3-Hydroxydodecanoyl-[acyl-carrier protein] + NADP+ <=> 3-Oxododecanoyl-[acp] + NADPH + H+ (R04964, EC 1.1.1.100). Catalysed by 3-oxoacyl-[acyl-carrier protein] reductase: I607_08015.
(19) (3R)-3-Hydroxydodecanoyl-[acyl-carrier protein] => trans-Dodec-2-enoyl-[acp]. (3R)-3-Hydroxydodecanoyl-[acyl-carrier protein] <=> trans-Dodec-2-enoyl-[acp] + H2O (R04965, EC 4.2.1.59). Catalysed by 3-hydroxyacyl-[acyl-carrier protein] dehydratase / trans-2-decenoyl-[acyl-carrier protein] isomerase: I607_09770; 3-hydroxyacyl-[acyl-carrier-protein] dehydratase: fabZ.
(20) trans-Dodec-2-enoyl-[acp] => Dodecanoyl-[acyl-carrier protein]. Dodecanoyl-[acyl-carrier protein] + NAD+ <=> trans-Dodec-2-enoyl-[acp] + NADH + H+ (R04724, EC 1.3.1.9). Catalysed by enoyl-[acyl-carrier protein] reductase / trans-2-enoyl-CoA reductase (NAD+): I607_16415.
(21) Dodecanoyl-[acyl-carrier protein] + Malonyl-[acyl-carrier protein] => 3-Oxotetradecanoyl-[acp]. Dodecanoyl-[acyl-carrier protein] + Malonyl-[acyl-carrier protein] <=> 3-Oxotetradecanoyl-[acp] + CO2 + Acyl-carrier protein (R04726, EC 2.3.1.179, 2.3.1.41). Catalysed by 3-oxoacyl-[acyl-carrier-protein] synthase I: I607_11970; 3-oxoacyl-[acyl-carrier-protein] synthase II: I607_08025.
(22) 3-Oxotetradecanoyl-[acp] => (3R)-3-Hydroxytetradecanoyl-[acyl-carrier protein]. (3R)-3-Hydroxytetradecanoyl-[acyl-carrier protein] + NADP+ <=> 3-Oxotetradecanoyl-[acp] + NADPH + H+ (R04566, EC 1.1.1.100). Catalysed by 3-oxoacyl-[acyl-carrier protein] reductase: I607_08015.
(23) (3R)-3-Hydroxytetradecanoyl-[acyl-carrier protein] => trans-Tetradec-2-enoyl-[acp]. (3R)-3-Hydroxytetradecanoyl-[acyl-carrier protein] <=> trans-Tetradec-2-enoyl-[acp] + H2O (R04568, EC 4.2.1.59). Catalysed by 3-hydroxyacyl-[acyl-carrier protein] dehydratase / trans-2-decenoyl-[acyl-carrier protein] isomerase: I607_09770; 3-hydroxyacyl-[acyl-carrier-protein] dehydratase: fabZ.
(24) trans-Tetradec-2-enoyl-[acp] => Tetradecanoyl-[acp]. Tetradecanoyl-[acp] + NAD+ <=> trans-Tetradec-2-enoyl-[acp] + NADH + H+ (R04966, EC 1.3.1.9). Catalysed by enoyl-[acyl-carrier protein] reductase / trans-2-enoyl-CoA reductase (NAD+): I607_16415.
(25) Tetradecanoyl-[acp] + Malonyl-[acyl-carrier protein] => 3-Oxohexadecanoyl-[acp]. Tetradecanoyl-[acp] + Malonyl-[acyl-carrier protein] <=> 3-Oxohexadecanoyl-[acp] + CO2 + Acyl-carrier protein (R04968, EC 2.3.1.179, 2.3.1.41). Catalysed by 3-oxoacyl-[acyl-carrier-protein] synthase I: I607_11970; 3-oxoacyl-[acyl-carrier-protein] synthase II: I607_08025.
(26) 3-Oxohexadecanoyl-[acp] => (3R)-3-Hydroxypalmitoyl-[acyl-carrier protein]. (3R)-3-Hydroxypalmitoyl-[acyl-carrier protein] + NADP+ <=> 3-Oxohexadecanoyl-[acp] + NADPH + H+ (R04543, EC 1.1.1.100). Catalysed by 3-oxoacyl-[acyl-carrier protein] reductase: I607_08015.
(27) (3R)-3-Hydroxypalmitoyl-[acyl-carrier protein] => trans-Hexadec-2-enoyl-[acp]. (3R)-3-Hydroxypalmitoyl-[acyl-carrier protein] <=> trans-Hexadec-2-enoyl-[acp] + H2O (R04544, EC 4.2.1.59). Catalysed by 3-hydroxyacyl-[acyl-carrier protein] dehydratase / trans-2-decenoyl-[acyl-carrier protein] isomerase: I607_09770; 3-hydroxyacyl-[acyl-carrier-protein] dehydratase: fabZ.
(28) trans-Hexadec-2-enoyl-[acp] => Hexadecanoyl-[acp]. Hexadecanoyl-[acp] + NAD+ <=> trans-Hexadec-2-enoyl-[acp] + NADH + H+ (R04969, EC 1.3.1.9). Catalysed by enoyl-[acyl-carrier protein] reductase / trans-2-enoyl-CoA reductase (NAD+): I607_16415.

beta-Oxidation (module M00087, complete in this genome)
(1) Palmitoyl-CoA => trans-Hexadec-2-enoyl-CoA. Palmitoyl-CoA + FAD <=> trans-Hexadec-2-enoyl-CoA + FADH2 (R01279, EC 1.3.8.7, 1.3.99.-). Catalysed by acyl-CoA dehydrogenase: I607_00560, I607_11085; acyl-CoA dehydrogenase: fadE (I607_10615), I607_13455.
(2) trans-Hexadec-2-enoyl-CoA <=> (S)-3-Hydroxyhexadecanoyl-CoA. (S)-3-Hydroxyhexadecanoyl-CoA <=> trans-Hexadec-2-enoyl-CoA + H2O (R04738, EC 4.2.1.17). Catalysed by 3-hydroxyacyl-CoA dehydrogenase / enoyl-CoA hydratase / 3-hydroxybutyryl-CoA epimerase: fadJ (I607_05950).
(3) (S)-3-Hydroxyhexadecanoyl-CoA <=> 3-Oxopalmitoyl-CoA. (S)-3-Hydroxyhexadecanoyl-CoA + NAD+ <=> 3-Oxopalmitoyl-CoA + NADH + H+ (R04737, EC 1.1.1.35). Catalysed by 3-hydroxyacyl-CoA dehydrogenase / enoyl-CoA hydratase / 3-hydroxybutyryl-CoA epimerase: fadJ; 3-hydroxyacyl-CoA dehydrogenase: I607_08095.
(4) 3-Oxopalmitoyl-CoA <=> Tetradecanoyl-CoA + Acetyl-CoA. Tetradecanoyl-CoA + Acetyl-CoA <=> CoA + 3-Oxopalmitoyl-CoA (R03991, EC 2.3.1.16). Catalysed by acetyl-CoA acyltransferase: I607_08100, fadI (I607_05945).
(5) Tetradecanoyl-CoA => trans-Tetradec-2-enoyl-CoA. Tetradecanoyl-CoA + FAD <=> trans-Tetradec-2-enoyl-CoA + FADH2 (R03990, EC 1.3.8.7, 1.3.99.-). Catalysed by acyl-CoA dehydrogenase: I607_00560, I607_11085; acyl-CoA dehydrogenase: fadE, I607_13455.
(6) trans-Tetradec-2-enoyl-CoA <=> (S)-3-Hydroxytetradecanoyl-CoA. (S)-3-Hydroxytetradecanoyl-CoA <=> trans-Tetradec-2-enoyl-CoA + H2O (R04740, EC 4.2.1.17). Catalysed by 3-hydroxyacyl-CoA dehydrogenase / enoyl-CoA hydratase / 3-hydroxybutyryl-CoA epimerase: fadJ.
(7) (S)-3-Hydroxytetradecanoyl-CoA <=> 3-Oxotetradecanoyl-CoA. (S)-3-Hydroxytetradecanoyl-CoA + NAD+ <=> 3-Oxotetradecanoyl-CoA + NADH (R04739, EC 1.1.1.35). Catalysed by 3-hydroxyacyl-CoA dehydrogenase / enoyl-CoA hydratase / 3-hydroxybutyryl-CoA epimerase: fadJ; 3-hydroxyacyl-CoA dehydrogenase: I607_08095.
(8) 3-Oxotetradecanoyl-CoA <=> Lauroyl-CoA + Acetyl-CoA. Lauroyl-CoA + Acetyl-CoA <=> CoA + 3-Oxotetradecanoyl-CoA (R03858, EC 2.3.1.16). Catalysed by acetyl-CoA acyltransferase: I607_08100, fadI.
(9) Lauroyl-CoA => 2-trans-Dodecenoyl-CoA. Lauroyl-CoA + FAD <=> 2-trans-Dodecenoyl-CoA + FADH2 (R03857, EC 1.3.8.7, 1.3.99.-). Catalysed by acyl-CoA dehydrogenase: I607_00560, I607_11085; acyl-CoA dehydrogenase: fadE, I607_13455.
(10) 2-trans-Dodecenoyl-CoA <=> (S)-3-Hydroxydodecanoyl-CoA. (S)-3-Hydroxydodecanoyl-CoA <=> 2-trans-Dodecenoyl-CoA + H2O (R04170, EC 4.2.1.17). Catalysed by 3-hydroxyacyl-CoA dehydrogenase / enoyl-CoA hydratase / 3-hydroxybutyryl-CoA epimerase: fadJ.
(11) (S)-3-Hydroxydodecanoyl-CoA <=> 3-Oxododecanoyl-CoA. (S)-3-Hydroxydodecanoyl-CoA + NAD+ <=> 3-Oxododecanoyl-CoA + NADH + H+ (R04741, EC 1.1.1.35). Catalysed by 3-hydroxyacyl-CoA dehydrogenase / enoyl-CoA hydratase / 3-hydroxybutyryl-CoA epimerase: fadJ; 3-hydroxyacyl-CoA dehydrogenase: I607_08095.
(12) 3-Oxododecanoyl-CoA <=> Decanoyl-CoA + Acetyl-CoA. Decanoyl-CoA + Acetyl-CoA <=> CoA + 3-Oxododecanoyl-CoA (R04742, EC 2.3.1.16). Catalysed by acetyl-CoA acyltransferase: I607_08100, fadI.
(13) Decanoyl-CoA => trans-Dec-2-enoyl-CoA. Decanoyl-CoA + FAD <=> trans-Dec-2-enoyl-CoA + FADH2 (R04754, EC 1.3.8.7, 1.3.99.-). Catalysed by acyl-CoA dehydrogenase: I607_00560, I607_11085; acyl-CoA dehydrogenase: fadE, I607_13455.
(14) trans-Dec-2-enoyl-CoA <=> (S)-Hydroxydecanoyl-CoA. (S)-Hydroxydecanoyl-CoA <=> trans-Dec-2-enoyl-CoA + H2O (R04744, EC 4.2.1.17). Catalysed by 3-hydroxyacyl-CoA dehydrogenase / enoyl-CoA hydratase / 3-hydroxybutyryl-CoA epimerase: fadJ.
(15) (S)-Hydroxydecanoyl-CoA <=> 3-Oxodecanoyl-CoA. (S)-Hydroxydecanoyl-CoA + NAD+ <=> 3-Oxodecanoyl-CoA + NADH + H+ (R04743, EC 1.1.1.35). Catalysed by 3-hydroxyacyl-CoA dehydrogenase: I607_08095.
(16) 3-Oxodecanoyl-CoA <=> Octanoyl-CoA + Acetyl-CoA. Octanoyl-CoA + Acetyl-CoA <=> CoA + 3-Oxodecanoyl-CoA (R03778, EC 2.3.1.16). Catalysed by acetyl-CoA acyltransferase: I607_08100, fadI.
(17) Octanoyl-CoA => trans-Oct-2-enoyl-CoA. Octanoyl-CoA + FAD <=> trans-Oct-2-enoyl-CoA + FADH2 (R03777, EC 1.3.8.7, 1.3.99.-). Catalysed by acyl-CoA dehydrogenase: I607_00560, I607_11085; acyl-CoA dehydrogenase: fadE, I607_13455.
(18) trans-Oct-2-enoyl-CoA <=> (S)-3-Hydroxyoctanoyl-CoA. (S)-3-Hydroxyoctanoyl-CoA <=> trans-Oct-2-enoyl-CoA + H2O (R04746, EC 4.2.1.17). Catalysed by 3-hydroxyacyl-CoA dehydrogenase / enoyl-CoA hydratase / 3-hydroxybutyryl-CoA epimerase: fadJ.
(19) (S)-3-Hydroxyoctanoyl-CoA <=> 3-Oxooctanoyl-CoA. (S)-3-Hydroxyoctanoyl-CoA + NAD+ <=> 3-Oxooctanoyl-CoA + NADH + H+ (R04745, EC 1.1.1.35). Catalysed by 3-hydroxyacyl-CoA dehydrogenase / enoyl-CoA hydratase / 3-hydroxybutyryl-CoA epimerase: fadJ; 3-hydroxyacyl-CoA dehydrogenase: I607_08095.
(20) 3-Oxooctanoyl-CoA <=> Hexanoyl-CoA + Acetyl-CoA. Hexanoyl-CoA + Acetyl-CoA <=> CoA + 3-Oxooctanoyl-CoA (R04747, EC 2.3.1.16). Catalysed by acetyl-CoA acyltransferase: I607_08100, fadI.
(21) Hexanoyl-CoA => trans-Hex-2-enoyl-CoA. Hexanoyl-CoA + FAD <=> trans-Hex-2-enoyl-CoA + FADH2 (R04751, EC 1.3.8.7, 1.3.99.-). Catalysed by acyl-CoA dehydrogenase: I607_00560, I607_11085; acyl-CoA dehydrogenase: fadE, I607_13455.
(22) trans-Hex-2-enoyl-CoA <=> (S)-Hydroxyhexanoyl-CoA. (S)-Hydroxyhexanoyl-CoA <=> trans-Hex-2-enoyl-CoA + H2O (R04749, EC 4.2.1.17). Catalysed by 3-hydroxyacyl-CoA dehydrogenase / enoyl-CoA hydratase / 3-hydroxybutyryl-CoA epimerase: fadJ.
(23) (S)-Hydroxyhexanoyl-CoA <=> 3-Oxohexanoyl-CoA. (S)-Hydroxyhexanoyl-CoA + NAD+ <=> 3-Oxohexanoyl-CoA + NADH + H+ (R04748, EC 1.1.1.35). Catalysed by 3-hydroxyacyl-CoA dehydrogenase / enoyl-CoA hydratase / 3-hydroxybutyryl-CoA epimerase: fadJ; 3-hydroxyacyl-CoA dehydrogenase: I607_08095.
(24) 3-Oxohexanoyl-CoA <=> Butanoyl-CoA + Acetyl-CoA. Acetyl-CoA + Butanoyl-CoA <=> CoA + 3-Oxohexanoyl-CoA (R01177, EC 2.3.1.16, 2.3.1.9). Catalysed by acetyl-CoA C-acetyltransferase: I607_07760, I607_08100; acetyl-CoA acyltransferase: I607_08100, fadI.
(25) Butanoyl-CoA <=> Crotonoyl-CoA. Butanoyl-CoA + FAD <=> FADH2 + Crotonoyl-CoA (R01175, EC 1.3.8.7, 1.3.99.-). Catalysed by acyl-CoA dehydrogenase: I607_00560, I607_11085; acyl-CoA dehydrogenase: fadE, I607_13455.
(26) Crotonoyl-CoA <=> (S)-3-Hydroxybutanoyl-CoA. (S)-3-Hydroxybutanoyl-CoA <=> Crotonoyl-CoA + H2O (R03026, EC 4.2.1.17). Catalysed by 3-hydroxyacyl-CoA dehydrogenase / enoyl-CoA hydratase / 3-hydroxybutyryl-CoA epimerase: fadJ.
(27) (S)-3-Hydroxybutanoyl-CoA <=> Acetoacetyl-CoA. (S)-3-Hydroxybutanoyl-CoA + NAD+ <=> Acetoacetyl-CoA + NADH + H+ (R01975, EC 1.1.1.35). Catalysed by 3-hydroxyacyl-CoA dehydrogenase / enoyl-CoA hydratase / 3-hydroxybutyryl-CoA epimerase: fadJ; 3-hydroxyacyl-CoA dehydrogenase: I607_08095.
(28) Acetoacetyl-CoA <=> Acetyl-CoA. 2 Acetyl-CoA <=> CoA + Acetoacetyl-CoA (R00238, EC 2.3.1.16, 2.3.1.9). Catalysed by acetyl-CoA C-acetyltransferase: I607_07760, I607_08100; acetyl-CoA acyltransferase: I607_08100, fadI.

Fatty acid biosynthesis, initiation (module M00082, complete in this genome)
(1) Acetyl-CoA => Malonyl-CoA. ATP + Acetyl-CoA + HCO3- <=> ADP + Orthophosphate + Malonyl-CoA (R00742, EC 6.4.1.2). Catalysed by acetyl-CoA carboxylase, biotin carboxylase subunit: I607_18340; acetyl-CoA carboxylase carboxyl transferase subunit alpha: I607_04670; acetyl-CoA carboxylase carboxyl transferase subunit beta: I607_11920; acetyl-CoA carboxylase biotin carboxyl carrier protein: I607_18335.
(2) Malonyl-CoA => Malonyl-[acyl-carrier protein]. Malonyl-CoA + Acyl-carrier protein <=> CoA + Malonyl-[acyl-carrier protein] (R01626, EC 2.3.1.39). Catalysed by [acyl-carrier-protein] S-malonyltransferase: I607_08010.
(3) From the substrate of step 1: Acetyl-CoA => Acetyl-[acyl-carrier protein]. Reaction R01624. No gene is listed for this step.
(4) Acetyl-[acyl-carrier protein] + Malonyl-[acyl-carrier protein] => Acetoacetyl-[acp]. Reaction R04355 (I607_11970, I607_08025), as in step 1 of module M00083.
- Alternative to steps 3-4: Acetyl-CoA + Malonyl-[acyl-carrier protein] => Acetoacetyl-[acp]. Acetyl-CoA + Malonyl-[acyl-carrier protein] <=> Acetoacetyl-[acp] + CoA + CO2 (R10707, EC 2.3.1.180). Catalysed by 3-oxoacyl-[acyl-carrier-protein] synthase III: I607_08005.

Further reactions
- Hexadecanoic acid => Palmitoyl-CoA. ATP + Hexadecanoic acid + CoA <=> AMP + Palmitoyl-CoA + Diphosphate (R01280, EC 6.2.1.3). Catalysed by long-chain-fatty-acid---CoA ligase: I607_03505, I607_11265, I607_11975, I607_12215.
- Hexadecanoyl-[acp] => 3-Oxostearoyl-[acp]. Hexadecanoyl-[acp] + Malonyl-[acyl-carrier protein] <=> 3-Oxostearoyl-[acp] + Acyl-carrier protein + CO2 (R07762, EC 2.3.1.179, 2.3.1.41). Catalysed by 3-oxoacyl-[acyl-carrier-protein] synthase I: I607_11970; 3-oxoacyl-[acyl-carrier-protein] synthase II: I607_08025.
- 3-Oxostearoyl-[acp] => (3R)-3-Hydroxyoctadecanoyl-[acyl-carrier protein]. 3-Oxostearoyl-[acp] + NADPH + H+ <=> (3R)-3-Hydroxyoctadecanoyl-[acyl-carrier protein] + NADP+ (R07763, EC 1.1.1.100). Catalysed by 3-oxoacyl-[acyl-carrier protein] reductase: I607_08015.
- (3R)-3-Hydroxyoctadecanoyl-[acyl-carrier protein] => (2E)-Octadecenoyl-[acp]. (3R)-3-Hydroxyoctadecanoyl-[acyl-carrier protein] <=> (2E)-Octadecenoyl-[acp] + H2O (R07764, EC 2.3.1.-, 4.2.1.-). Catalysed by 3-hydroxyacyl-[acyl-carrier-protein] dehydratase: fabZ.
- Links Stearoyl-CoA and Oleoyl-CoA. Stearoyl-CoA + 2 Ferrocytochrome b5 + Oxygen + 2 H+ <=> Oleoyl-CoA + 2 Ferricytochrome b5 + 2 H2O (R02222, EC 1.14.19.1). Catalysed by stearoyl-CoA desaturase (Delta-9 desaturase): I607_15960.
- Links Stearoyl-CoA and Oleoyl-CoA. Stearoyl-CoA + NADPH + H+ + Oxygen <=> Oleoyl-CoA + NADP+ + 2 H2O (R12048, EC 1.14.19.-). Catalysed by NADPH-dependent stearoyl-CoA 9-desaturase: I607_05595; stearoyl-CoA 9-desaturase NADPH oxidoreductase: I607_05600.

Modules complete in this genome
- beta-Oxidation, acyl-CoA synthesis (M00086)
- Fatty acid biosynthesis, initiation (M00082)
- Fatty acid biosynthesis, elongation (M00083)
- beta-Oxidation (M00087)
